Chloroalkane and chloroalkene degradation in Mycolicibacterium iranicum
Subsystem of 912594.4 (emmamglass/ProbioticsAndWomensHealth), a genome-scale metabolic model of Mycolicibacterium iranicum. It holds 10 reactions and 45 genes.
The model file names no subsystems; reactions are grouped by the subsystem or pathway that their identifiers have in BiGG, VMH, KEGG or MetaCyc, so a group may be only a fragment of its pathway.
The model names genes by KEGG entries, such as mva:Mvan_4156. These are probably homologs, not this organism's own genes.

- 2-Chloroethanal + H2O + NAD ⇌ Chloroacetic acid + NADH + 2 H+ in the cytosol. Chloroacetaldehyde:NAD+ oxidoreductase (EC 1.2.1.-, 1.2.1.3), encoded by mva:Mvan_4156 or mgo:AFA91_08340 or msp:Mspyr1_36850 or rop:ROP_pROB01-04030 or bxe:Bxe_A0172 or mauu:NCTC10437_01352 or mdu:MDUV_09910 or mdu:MDUV_09510 or mgi:Mflv_4119 or mgi:Mflv_1600 or mdu:MDUV_52250 or mauu:NCTC10437_00246 or mauu:NCTC10437_00103 or rme:Rmet_4856 or mdu:MDUV_29440.
- 1,2-Ethanediol → Ethylene oxide + H2O in the cytosol. ethylene oxide hydrolase (EC 3.3.2.10), encoded by kbs:EPA93_04525 or tbh:Tbon_07320.
- cis-1,3-Dichloropropene + H2O ⇌ H+ + Cl- + cis-3-Chloro-2-propene-1-ol in the cytosol. cis-1,3-Dichloropropene chlorohydrolase (EC 3.8.1.5), encoded by mva:Mvan_2384 or ome:OLMES_3894 or bsol:FSW04_09560 or rrd:RradSPS_1846 or nou:Natoc_3241.
- Dutch liquid + H2O ⇌ 2-Chloroethanol + H+ + Cl- in the cytosol. 1,2-Dichloroethane halidohydrolase (EC 3.8.1.5), encoded by mva:Mvan_2384 or ome:OLMES_3894 or bsol:FSW04_09560 or rrd:RradSPS_1846 or nou:Natoc_3241.
- trans-1,3-Dichloropropene + H2O ⇌ trans-3-Chloro-2-propene-1-ol + H+ + Cl- in the cytosol. trans-1,3-Dichloropropene chlorohydrolase (EC 3.8.1.5), encoded by mva:Mvan_2384 or ome:OLMES_3894 or bsol:FSW04_09560 or rrd:RradSPS_1846 or nou:Natoc_3241.
- cis-3-Chloro-2-propene-1-ol + NAD ⇌ NADH + H+ + cis-3-Chloroallyl aldehyde in the cytosol. cis-3-Chloro-2-propene-1-ol:NAD+ oxidoreductase (EC 1.1.1.1), encoded by reh:H16_B1699 or mit:OCO_22960 or mauu:NCTC10437_04924 or rrz:CS378_05535 or aau:AAur_1866 or tvo:TVG1348694 or mauu:NCTC10437_03082 or msm:MSMEG_6616 or mva:Mvan_5476 or hya:HY04AAS1_1631 or mauu:NCTC10437_00496 or rpb:RPB_1148 or ncv:NCAV_1789 or toy:FO059_07865 or chu:CHU_1246 or mye:AB431_25995 or mcb:Mycch_2807 or bal:BACI_c34570.
- cis-3-Chloroallyl aldehyde + H2O → cis-3-Chloroacrylic acid + 3 H+ in the cytosol. rxn06890 (EC 1.2.1.3), encoded by mva:Mvan_4156 or mgo:AFA91_08340 or msp:Mspyr1_36850 or rop:ROP_pROB01-04030 or bxe:Bxe_A0172 or mauu:NCTC10437_01352 or mdu:MDUV_09910 or mdu:MDUV_09510 or mgi:Mflv_4119 or mgi:Mflv_1600 or mdu:MDUV_52250 or mauu:NCTC10437_00246 or mauu:NCTC10437_00103 or rme:Rmet_4856 or mdu:MDUV_29440.
- Ethyne + H2O + ATP + H+ + Reducedferredoxin ⇌ Ethylene + ADP + Phosphate + Oxidizedferredoxin in the cytosol. Reduced Ferredoxin:Acetylene Oxidoreductase (Atp-Hydrolysing) (EC 1.18.6.1), encoded by rbp:B6259_01935 or mhw:ACT01_06160 or gbm:Gbem_1731.
- H2O + NAD + Formaldehyde ⇌ NADH + Formate + 2 H+ in the cytosol. Formaldehyde dehydrogenase (EC 1.2.1.46), encoded by malk:MalAC0309_0109.
- H2O + 2 Formaldehyde → Formate + H+ + Methanol in the cytosol. Formaldehyde:formaldehyde oxidoreductase (EC 1.2.98.1, 1.2.99.4), encoded by mauu:NCTC10437_05223.